Citrate cycle (TCA cycle) in Hydrogenovibrio crunogenus XCL-2
Subsystem of KBase model GCF_000012605.1, a genome-scale metabolic model of Hydrogenovibrio crunogenus XCL-2. It holds 7 reactions and 6 genes.
The model file names no subsystems; reactions are grouped by the subsystem or pathway that their identifiers have in BiGG, VMH, KEGG or MetaCyc, so a group may be only a fragment of its pathway.

reaction | equation | compartment | EC | gene rule | PMID
Succinate:CoA ligase (ADP-forming) | ATP + CoA + Succinate ⇌ ADP + Phosphate + Succinyl-CoA | cytosol | 6.2.1.5 | TCR_RS07165 and TCR_RS07170 | -
(S)-malate hydro-lyase (fumarate-forming) | L-Malate ⇌ H2O + Fumarate | cytosol | 4.2.1.2 | TCR_RS07220 | -
Isocitrate:NADP+ oxidoreductase (decarboxylating) | NADP + Isocitrate ⇌ NADPH + H+ + Oxalosuccinate | cytosol | 1.1.1.42 | TCR_RS05730 | -
oxalosuccinate carboxy-lyase (2-oxoglutarate-forming) | H+ + Oxalosuccinate → CO2 + 2-Oxoglutarate | cytosol | 1.1.1.42, 4.1.1.- | TCR_RS05730 | -
isocitrate hydro-lyase (cis-aconitate-forming) | Isocitrate ⇌ H2O + cis-Aconitate | cytosol | 4.2.1.3 | TCR_RS05935 | -
citrate hydro-lyase (cis-aconitate-forming) | Citrate ⇌ H2O + cis-Aconitate | cytosol | 4.2.1.3, 4.2.1.4 | TCR_RS05935 | -
acetyl-CoA:oxaloacetate C-acetyltransferase (thioester-hydrolysing) | H2O + Acetyl-CoA + Oxaloacetate → CoA + H+ + Citrate | cytosol | 2.3.3.1, 2.3.3.16, 2.3.3.3 | TCR_RS01790 | -

Genes: TCR_RS05730, TCR_RS07165, TCR_RS07170, TCR_RS07220, TCR_RS05935, TCR_RS01790